AGORA 1.03 Collinsella aerofaciens ATCC 25986: Glycerophospholipid metabolism
Organism: Collinsella aerofaciens ATCC 25986
85 reactions and 14 genes.

1. 14-methyl-hexa-decanoyl-ACP[acyl-carrier-protein] transferase
   14-methyl-hexa-decanoyl-ACP + CoA <-> acyl carrier protein + fa12coa,Anteiso-C17:0 CoA Anteisoheptadecanoyl-CoA  (cytosol)
   Genes: 411903.6.peg.963

2. 2-methylbutanoyl-CoA[acyl-carrier-protein] transferase
   2-methylbutanoyl-CoA(4-) + acyl carrier protein <-> 2-methylbutanoyl-ACP,2-methylbutyryl-ACP + CoA  (cytosol)
   Genes: 411903.6.peg.963

3. 12-methyl-tetra-decanoyl-ACP[acyl-carrier-protein] transferase
   12-methyl-tetra-decanoyl-ACP + CoA <-> acyl carrier protein + fa4coa,Anteiso-C15:0 CoA Anteisopentadecanoyl-CoA  (cytosol)
   Genes: 411903.6.peg.963

4. 2-methylpropionyl-CoA[acyl-carrier-protein] transferase
   acyl carrier protein + isobutyryl-CoA(4-) <-> 2-methylpropionyl-ACP,isobutyryl-ACP + CoA  (cytosol)
   Genes: 411903.6.peg.963

5. 14-methyl-pentadecanoyl-ACP[acyl-carrier-protein] transferase
   14-methyl-pentadecanoyl-ACP + CoA <-> acyl carrier protein + fa6coa,Iso-C16:0 CoA Isohexadecanoyl-CoA  (cytosol)
   Genes: 411903.6.peg.963

6. 15-methyl-hexa-decanoyl-ACP[acyl-carrier-protein] transferase
   15-methyl-hexa-decanoyl-ACP + CoA <-> acyl carrier protein + fa11coa, Iso-C17:0 CoA Isoheptadecanoyl-CoA  (cytosol)
   Genes: 411903.6.peg.963

7. 13-methyl-tetra-decanoyl-ACP[acyl-carrier-protein] transferase
   13-methyl-tetra-decanoyl-ACP + CoA <-> acyl carrier protein + fa3coa,Iso-C15:0 CoA Isopentadecanoyl-CoA  (cytosol)
   Genes: 411903.6.peg.963

8. 12-methyl-tridecanoyl-ACP[acyl-carrier-protein] transferase
   12-methyl-tridecanoyl-ACP + CoA <-> acyl carrier protein + fa1coa,Iso-C14:0 CoA Isotetradecanoyl-CoA  (cytosol)
   Genes: 411903.6.peg.963

9. 3-methylbutanoyl-CoA[acyl-carrier-protein] transferase
   acyl carrier protein + Isovaleryl-CoA <-> 3-methylbutanoyl-ACP,isovaleryl-ACP + CoA  (cytosol)
   Genes: 411903.6.peg.963

10. hexadecanoyl-ACP[acyl-carrier-protein] transferase
   CoA + Palmitoyl-ACP (n-C16:0ACP) <-> acyl carrier protein + Palmitoyl-CoA (n-C16:0CoA)  (cytosol)
   Genes: 411903.6.peg.963

11. stearyl-ACP[acyl-carrier-protein] transferase
   CoA + Octadecanoyl-ACP (n-C18:0ACP) <-> acyl carrier protein + Stearoyl-CoA (n-C18:0CoA)  (cytosol)
   Genes: 411903.6.peg.963

12. tetradecanoyl-ACP[acyl-carrier-protein] transferase
   CoA + Myristoyl-ACP (n-C14:0ACP) <-> acyl carrier protein + Tetradecanoyl-CoA (n-C14:0CoA)  (cytosol)
   Genes: 411903.6.peg.963

13. myristoyl-1-acylglycerol-3-phosphate O-acyltransferase
   1-tetradecanoyl-sn-glycerol 3-phosphate + Tetradecanoyl-CoA (n-C14:0CoA) -> CoA + 1,2-ditetradecanoyl-sn-glycerol 3-phosphate  (cytosol)
   Genes: 411903.6.peg.1854

14. CDP-diacylglycerol synthetase (n-C14:0), EC 2.7.7.41
   CTP + H+ + 1,2-ditetradecanoyl-sn-glycerol 3-phosphate -> CDP-1,2-ditetradecanoylglycerol + Diphosphate  (cytosol)
   Genes: 411903.6.peg.1918

15. Phosphatidylglycerol synthase (n-C14:0)
   CDP-1,2-ditetradecanoylglycerol + Glycerol 3-phosphate -> CMP + H+ + Phosphatidylglycerophosphate (ditetradecanoyl, n-C14:0)  (cytosol)
   Genes: 411903.6.peg.1811 or 411903.6.peg.1835

16. stearoyl-1-acylglycerol-3-phosphate O-acyltransferase
   1-octadecanoyl-sn-glycerol 3-phosphate + Stearoyl-CoA (n-C18:0CoA) -> CoA + 1,2-dioctadecanoyl-sn-glycerol 3-phosphate  (cytosol)
   Genes: 411903.6.peg.1854

17. CDP-diacylglycerol synthetase (n-C18:0), EC 2.7.7.41
   CTP + H+ + 1,2-dioctadecanoyl-sn-glycerol 3-phosphate -> CDP-1,2-dioctadecanoylglycerol + Diphosphate  (cytosol)
   Genes: 411903.6.peg.1918

18. Phosphatidylglycerol synthase (n-C18:0), EC 2.7.8.5
   CDP-1,2-dioctadecanoylglycerol + Glycerol 3-phosphate -> CMP + H+ + Phosphatidylglycerophosphate (dioctadecanoyl, n-C18:0)  (cytosol)
   Genes: 411903.6.peg.1811 or 411903.6.peg.1835

19. palmitoyl-1-acylglycerol-3-phosphate O-acyltransferase
   1-hexadecanoyl-sn-glycerol 3-phosphate + Palmitoyl-CoA (n-C16:0CoA) -> CoA + 1,2-dihexadecanoyl-sn-glycerol 3-phosphate  (cytosol)
   Genes: 411903.6.peg.1854

20. CDP-diacylglycerol synthetase (n-C16:0), EC 2.7.7.41
   CTP + H+ + 1,2-dihexadecanoyl-sn-glycerol 3-phosphate -> CDP-1,2-dihexadecanoylglycerol + Diphosphate  (cytosol)
   Genes: 411903.6.peg.1918

21. Phosphatidylglycerol synthase (n-C16:0), EC 2.7.8.5
   CDP-1,2-dihexadecanoylglycerol + Glycerol 3-phosphate -> CMP + H+ + Phosphatidylglycerophosphate (dihexadecanoyl, n-C16:0)  (cytosol)
   Genes: 411903.6.peg.1811 or 411903.6.peg.1835

22. isotetradecanoyl-1-acylglycerol-3-phosphate O-acyltransferase
   1-isotetradecanoyl-sn-glycerol 3-phosphate (12-methyl-tridecanoyl, iso-C14) + fa1coa,Iso-C14:0 CoA Isotetradecanoyl-CoA -> CoA + H+ + 1,2-diisotetradecanoyl-sn-glycerol 3-phosphate (12-methyl-tridecanoyl, iso-C14)  (cytosol)
   Genes: 411903.6.peg.1854

23. isotetradecanoyl-phosphatidate cytidylyltransferase
   CTP + H+ + 1,2-diisotetradecanoyl-sn-glycerol 3-phosphate (12-methyl-tridecanoyl, iso-C14) -> CDP-1,2-diisotetradecanoylglycerol (12-methyl-tridecanoyl, iso-C14) + Diphosphate  (cytosol)
   Genes: 411903.6.peg.1918

24. isotetradecanoyl-CDPdiacylglycerolsn-glycerol-3-phosphate 3-phosphatidyltransferase
   CDP-1,2-diisotetradecanoylglycerol (12-methyl-tridecanoyl, iso-C14) + Glycerol 3-phosphate -> CMP + H+ + Phosphatidylglycerophosphate (12-methyltridecanoyl, iso-C14)  (cytosol)
   Genes: 411903.6.peg.1811 or 411903.6.peg.1835

25. isotetradecanoyl-glycerol-3-phosphate O-acyltransferase
   Glycerol 3-phosphate + H+ + fa1coa,Iso-C14:0 CoA Isotetradecanoyl-CoA -> 1-isotetradecanoyl-sn-glycerol 3-phosphate (12-methyl-tridecanoyl, iso-C14) + CoA  (cytosol)
   Genes: 411903.6.peg.1850 and 411903.6.peg.97

26. isopentadecanoyl-1-acylglycerol-3-phosphate O-acyltransferase
   1-isopentadecanoyl-sn-glycerol 3-phosphate (13-methyl-tetradecanoyl, iso-C15) + fa3coa,Iso-C15:0 CoA Isopentadecanoyl-CoA -> CoA + H+ + 1,2-diisopentadecanoyl-sn-glycerol 3-phosphate (13-methyl-tetradecanoyl, iso-C15)  (cytosol)
   Genes: 411903.6.peg.1854

27. isopentadecanoyl-phosphatidate cytidylyltransferase
   CTP + H+ + 1,2-diisopentadecanoyl-sn-glycerol 3-phosphate (13-methyl-tetradecanoyl, iso-C15) -> CDP-1,2-diisopentadecanoylglycerol (13-methyl-tetradecanoyl, iso-C15) + Diphosphate  (cytosol)
   Genes: 411903.6.peg.1918

28. isopentadecanoyl-CDPdiacylglycerolsn-glycerol-3-phosphate 3-phosphatidyltransferase
   CDP-1,2-diisopentadecanoylglycerol (13-methyl-tetradecanoyl, iso-C15) + Glycerol 3-phosphate -> CMP + H+ + Phosphatidylglycerophosphate (13-methyltetradecanoyl, iso-C15)  (cytosol)
   Genes: 411903.6.peg.1811 or 411903.6.peg.1835

29. isopentadecanoyl-glycerol-3-phosphate O-acyltransferase
   Glycerol 3-phosphate + H+ + fa3coa,Iso-C15:0 CoA Isopentadecanoyl-CoA -> 1-isopentadecanoyl-sn-glycerol 3-phosphate (13-methyl-tetradecanoyl, iso-C15) + CoA  (cytosol)
   Genes: 411903.6.peg.1850 and 411903.6.peg.97

30. isoheptadecanoyl-1-acylglycerol-3-phosphate O-acyltransferase
   1-isoheptadecanoyl-sn-glycerol 3-phosphate (15-methyl-hexadecanoyl, iso-C17) + fa11coa, Iso-C17:0 CoA Isoheptadecanoyl-CoA -> CoA + 1,2-diisoheptadecanoyl-sn-glycerol 3-phosphate (15-methyl-hexadecanoyl, iso-C17)  (cytosol)
   Genes: 411903.6.peg.1854

31. isoheptadecanoyl-phosphatidate cytidylyltransferase
   CTP + H+ + 1,2-diisoheptadecanoyl-sn-glycerol 3-phosphate (15-methyl-hexadecanoyl, iso-C17) -> CDP-1,2-diisoheptadecanoylglycerol (15-methyl-hexadecanoyl, iso-C17) + Diphosphate  (cytosol)
   Genes: 411903.6.peg.1918

32. isoheptadecanoyl-CDPdiacylglycerolsn-glycerol-3-phosphate 3-phosphatidyltransferase
   CDP-1,2-diisoheptadecanoylglycerol (15-methyl-hexadecanoyl, iso-C17) + Glycerol 3-phosphate -> CMP + H+ + Phosphatidylglycerophosphate (15-methyl-hexadecanoyl, iso-C17)  (cytosol)
   Genes: 411903.6.peg.1811 or 411903.6.peg.1835

33. isoheptadecanoyl-glycerol-3-phosphate O-acyltransferase
   Glycerol 3-phosphate + fa11coa, Iso-C17:0 CoA Isoheptadecanoyl-CoA -> 1-isoheptadecanoyl-sn-glycerol 3-phosphate (15-methyl-hexadecanoyl, iso-C17) + CoA  (cytosol)
   Genes: 411903.6.peg.1850 and 411903.6.peg.97

34. isohexadecanoyl-1-acylglycerol-3-phosphate O-acyltransferase
   1-isohexadecanoyl-sn-glycerol 3-phosphate (14-methyl-pentadecanoyl, iso-C16) + fa6coa,Iso-C16:0 CoA Isohexadecanoyl-CoA -> CoA + H+ + 1,2-diisohexadecanoyl-sn-glycerol 3-phosphate (14-methyl-pentadecanoyl, iso-C16)  (cytosol)
   Genes: 411903.6.peg.1854

35. isohexadecanoyl-phosphatidate cytidylyltransferase
   CTP + H+ + 1,2-diisohexadecanoyl-sn-glycerol 3-phosphate (14-methyl-pentadecanoyl, iso-C16) -> CDP-1,2-diisohexadecanoylglycerol (14-methyl-pentadecanoyl, iso-C16) + Diphosphate  (cytosol)
   Genes: 411903.6.peg.1918

36. isohexadecanoyl-CDPdiacylglycerolsn-glycerol-3-phosphate 3-phosphatidyltransferase
   CDP-1,2-diisohexadecanoylglycerol (14-methyl-pentadecanoyl, iso-C16) + Glycerol 3-phosphate -> CMP + H+ + Phosphatidylglycerophosphate (14-methylpentadecanoyl, iso-C16)  (cytosol)
   Genes: 411903.6.peg.1811 or 411903.6.peg.1835

37. isohexadecanoyl-glycerol-3-phosphate O-acyltransferase
   Glycerol 3-phosphate + H+ + fa6coa,Iso-C16:0 CoA Isohexadecanoyl-CoA -> 1-isohexadecanoyl-sn-glycerol 3-phosphate (14-methyl-pentadecanoyl, iso-C16) + CoA  (cytosol)
   Genes: 411903.6.peg.1850 and 411903.6.peg.97

38. anteisopentadecanoyl-1-acylglycerol-3-phosphate O-acyltransferase
   1-anteisopentadecanoyl-sn-glycerol 3-phosphate (12-methyl-tetradecanoyl, anteiso-C15) + fa4coa,Anteiso-C15:0 CoA Anteisopentadecanoyl-CoA -> CoA + H+ + 1,2-dianteisopentadecanoyl-sn-glycerol 3-phosphate (12-methyl-tetradecanoyl, anteiso-C15)  (cytosol)
   Genes: 411903.6.peg.1854

39. anteisopentadecanoyl-phosphatidate cytidylyltransferase
   CTP + H+ + 1,2-dianteisopentadecanoyl-sn-glycerol 3-phosphate (12-methyl-tetradecanoyl, anteiso-C15) -> CDP-1,2-dianteisopentadecanoylglycerol (12-methyl-tetradecanoyl, anteiso-C15) + Diphosphate  (cytosol)
   Genes: 411903.6.peg.1918

40. anteisopentadecanoyl-CDPdiacylglycerolsn-glycerol-3-phosphate 3-phosphatidyltransferase
   CDP-1,2-dianteisopentadecanoylglycerol (12-methyl-tetradecanoyl, anteiso-C15) + Glycerol 3-phosphate -> CMP + H+ + Phosphatidylglycerophosphate (12-methyl-tetradecanoyl, anteiso-C15)  (cytosol)
   Genes: 411903.6.peg.1811 or 411903.6.peg.1835

41. anteisopentadecanoyl-glycerol-3-phosphate O-acyltransferase
   fa4coa,Anteiso-C15:0 CoA Anteisopentadecanoyl-CoA + Glycerol 3-phosphate + H+ -> 1-anteisopentadecanoyl-sn-glycerol 3-phosphate (12-methyl-tetradecanoyl, anteiso-C15) + CoA  (cytosol)
   Genes: 411903.6.peg.1850 and 411903.6.peg.97

42. anteisoheptadecanoyl-1-acylglycerol-3-phosphate O-acyltransferase
   1-anteisoheptadecanoyl-sn-glycerol 3-phosphate (14-methyl-hexadecanoyl, anteiso-C17) + fa12coa,Anteiso-C17:0 CoA Anteisoheptadecanoyl-CoA -> CoA + 1,2-dianteisoheptadecanoyl-sn-glycerol 3-phosphate (14-methyl-hexadecanoyl, anteiso-C17)  (cytosol)
   Genes: 411903.6.peg.1854

43. anteisoheptadecanoyl-phosphatidate cytidylyltransferase
   CTP + H+ + 1,2-dianteisoheptadecanoyl-sn-glycerol 3-phosphate (14-methyl-hexadecanoyl, anteiso-C17) -> CDP-1,2-dianteisoheptadecanoylglycerol (14-methyl-hexadecanoyl, anteiso-C17) + Diphosphate  (cytosol)
   Genes: 411903.6.peg.1918

44. anteisoheptadecanoyl-CDPdiacylglycerolsn-glycerol-3-phosphate 3-phosphatidyltransferase
   CDP-1,2-dianteisoheptadecanoylglycerol (14-methyl-hexadecanoyl, anteiso-C17) + Glycerol 3-phosphate -> CMP + H+ + Phosphatidylglycerophosphate (14-methyl-hexadecanoyl, anteiso-C17)  (cytosol)
   Genes: 411903.6.peg.1811 or 411903.6.peg.1835

45. anteisoheptadecanoyl-glycerol-3-phosphate O-acyltransferase
   fa12coa,Anteiso-C17:0 CoA Anteisoheptadecanoyl-CoA + Glycerol 3-phosphate -> 1-anteisoheptadecanoyl-sn-glycerol 3-phosphate (14-methyl-hexadecanoyl, anteiso-C17) + CoA  (cytosol)
   Genes: 411903.6.peg.1850 and 411903.6.peg.97

46. apolipoprotein N acyl transferase
   Acetyl-CoA + H2O + 2,3,4,5-Tetrahydrodipicolinate <-> N Acetyl L 2 amino 6 oxopimelate + CoA  (cytosol)
   Genes: 411903.6.peg.363

47. diacylglycerol kinase (n-C12:0)
   1,2-Diacyl-sn-glycerol (didodecanoyl, n-C12:0) + ATP -> ADP + H+ + 1,2-didodecanoyl-sn-glycerol 3-phosphate  (cytosol)
   Genes: 411903.6.peg.1801

48. CDP-diacylglycerol synthetase (n-C12:0), EC 2.7.7.41
   CTP + H+ + 1,2-didodecanoyl-sn-glycerol 3-phosphate -> CDP-1,2-didodecanoylglycerol + Diphosphate  (cytosol)
   Genes: 411903.6.peg.1918

49. Phosphatidylglycerol synthase (n-C12:0), EC 2.7.8.5
   CDP-1,2-didodecanoylglycerol + Glycerol 3-phosphate -> CMP + H+ + Phosphatidylglycerophosphate (didodecanoyl, n-C12:0)  (cytosol)
   Genes: 411903.6.peg.1811 or 411903.6.peg.1835

50. diacylglycerol kinase (n-C14:0)
   1,2-Diacyl-sn-glycerol (ditetradecanoyl, n-C14:0) + ATP -> ADP + H+ + 1,2-ditetradecanoyl-sn-glycerol 3-phosphate  (cytosol)
   Genes: 411903.6.peg.1801

51. diacylglycerol kinase (n-C14:1)
   1,2-Diacyl-sn-glycerol (ditetradec-7-enoyl, n-C14:1) + ATP -> ADP + H+ + 1,2-ditetradec-7-enoyl-sn-glycerol 3-phosphate  (cytosol)
   Genes: 411903.6.peg.1801

52. CDP-diacylglycerol synthetase (n-C14:1), EC 2.7.7.41
   CTP + H+ + 1,2-ditetradec-7-enoyl-sn-glycerol 3-phosphate -> CDP-1,2-ditetradec-7-enoylglycerol + Diphosphate  (cytosol)
   Genes: 411903.6.peg.1918

53. Phosphatidylglycerol synthase (n-C14:1)
   CDP-1,2-ditetradec-7-enoylglycerol + Glycerol 3-phosphate -> CMP + H+ + Phosphatidylglycerophosphate (ditetradec-7-enoyl, n-C14:1)  (cytosol)
   Genes: 411903.6.peg.1811 or 411903.6.peg.1835

54. diacylglycerol kinase (n-C16:0), EC 2.7.1.107
   1,2-Diacyl-sn-glycerol (dihexadecanoyl, n-C16:0) + ATP -> ADP + H+ + 1,2-dihexadecanoyl-sn-glycerol 3-phosphate  (cytosol)
   Genes: 411903.6.peg.1801

55. diacylglycerol kinase (n-C16:1)
   1,2-Diacyl-sn-glycerol (dihexadec-9-enoyl, n-C16:1) + ATP -> ADP + H+ + 1,2-dihexadec-9-enoyl-sn-glycerol 3-phosphate  (cytosol)
   Genes: 411903.6.peg.1801

56. CDP-diacylglycerol synthetase (n-C16:1), EC 2.7.7.41
   CTP + H+ + 1,2-dihexadec-9-enoyl-sn-glycerol 3-phosphate -> CDP-1,2-dihexadec-9-enoylglycerol + Diphosphate  (cytosol)
   Genes: 411903.6.peg.1918

57. Phosphatidylglycerol synthase (n-C16:1), EC 2.7.8.5
   CDP-1,2-dihexadec-9-enoylglycerol + Glycerol 3-phosphate -> CMP + H+ + Phosphatidylglycerophosphate (dihexadec-9-enoyl, n-C16:1)  (cytosol)
   Genes: 411903.6.peg.1811 or 411903.6.peg.1835

58. diacylglycerol kinase (n-C18:0)
   1,2-Diacyl-sn-glycerol (dioctadecanoyl, n-C18:0) + ATP -> ADP + H+ + 1,2-dioctadecanoyl-sn-glycerol 3-phosphate  (cytosol)
   Genes: 411903.6.peg.1801

59. diacylglycerol kinase (n-C18:1)
   1,2-Diacyl-sn-glycerol (dioctadec-11-enoyl, n-C18:1) + ATP -> ADP + H+ + 1,2-dioctadec-11-enoyl-sn-glycerol 3-phosphate  (cytosol)
   Genes: 411903.6.peg.1801

60. CDP-diacylglycerol synthetase (n-C18:1), EC 2.7.7.41
   CTP + H+ + 1,2-dioctadec-11-enoyl-sn-glycerol 3-phosphate -> CDP-1,2-dioctadec-11-enoylglycerol + Diphosphate  (cytosol)
   Genes: 411903.6.peg.1918

61. Phosphatidylglycerol synthase (n-C18:1), EC 2.7.8.5
   CDP-1,2-dioctadec-11-enoylglycerol + Glycerol 3-phosphate -> CMP + H+ + Phosphatidylglycerophosphate (dioctadec-11-enoyl, n-C18:1)  (cytosol)
   Genes: 411903.6.peg.1811 or 411903.6.peg.1835

62. Glycerol dehydrogenase, EC 1.1.1.6
   Glycerol + NAD+ -> glycerone + H+ + NADH  (cytosol)
   Genes: (411903.6.peg.640 and 411903.6.peg.642) or 411903.6.peg.82

63. Glycerol Kinase, EC 2.7.1.30
   ATP + Glycerol -> ADP + Glycerol 3-phosphate + H+  (cytosol)
   Genes: 411903.6.peg.1565

64. glycerol-3-phosphate acyltransferase (C12:0), EC 2.3.1.15
   Dodecanoyl-ACP (n-C12:0ACP) + Glycerol 3-phosphate -> 1-acyl-sn-glycerol 3-phosphate(2-) + acyl carrier protein  (cytosol)
   Genes: 411903.6.peg.1850 and 411903.6.peg.97

65. 1-tetradecanoyl-sn-glycerol 3-phosphate O-acyltransferase (n-C12:0), EC 2.3.1.51
   1-acyl-sn-glycerol 3-phosphate(2-) + Dodecanoyl-ACP (n-C12:0ACP) -> acyl carrier protein + 1,2-didodecanoyl-sn-glycerol 3-phosphate  (cytosol)
   Genes: 411903.6.peg.1854

66. glycerol-3-phosphate acyltransferase (C14:0), EC 2.3.1.15
   Glycerol 3-phosphate + Myristoyl-ACP (n-C14:0ACP) -> 1-tetradecanoyl-sn-glycerol 3-phosphate + acyl carrier protein  (cytosol)
   Genes: 411903.6.peg.1850 and 411903.6.peg.97

67. 1-tetradecanoyl-sn-glycerol 3-phosphate O-acyltransferase (n-C14:0), EC 2.3.1.51
   1-tetradecanoyl-sn-glycerol 3-phosphate + Myristoyl-ACP (n-C14:0ACP) -> acyl carrier protein + 1,2-ditetradecanoyl-sn-glycerol 3-phosphate  (cytosol)
   Genes: 411903.6.peg.1854

68. glycerol-3-phosphate acyltransferase (C14:1), EC 2.3.1.15
   Glycerol 3-phosphate + cis-tetradec-7-enoyl-[acyl-carrier protein] (n-C14:1) -> 1-tetradec-7-enoyl-sn-glycerol 3-phosphate + acyl carrier protein  (cytosol)
   Genes: 411903.6.peg.1850 and 411903.6.peg.97

69. 1-tetradec-7-enoyl-sn-glycerol 3-phosphate O-acyltransferase (n-C14:1), EC 2.3.1.51
   1-tetradec-7-enoyl-sn-glycerol 3-phosphate + cis-tetradec-7-enoyl-[acyl-carrier protein] (n-C14:1) -> acyl carrier protein + 1,2-ditetradec-7-enoyl-sn-glycerol 3-phosphate  (cytosol)
   Genes: 411903.6.peg.1854

70. glycerol-3-phosphate acyltransferase (C16:0), EC 2.3.1.15
   Glycerol 3-phosphate + Palmitoyl-ACP (n-C16:0ACP) -> 1-hexadecanoyl-sn-glycerol 3-phosphate + acyl carrier protein  (cytosol)
   Genes: 411903.6.peg.1850 and 411903.6.peg.97

71. 1-hexadecanoyl-sn-glycerol 3-phosphate O-acyltransferase (n-C16:0), EC 2.3.1.51
   1-hexadecanoyl-sn-glycerol 3-phosphate + Palmitoyl-ACP (n-C16:0ACP) -> acyl carrier protein + 1,2-dihexadecanoyl-sn-glycerol 3-phosphate  (cytosol)
   Genes: 411903.6.peg.1854

72. glycerol-3-phosphate acyltransferase (C16:1), EC 2.3.1.15
   Glycerol 3-phosphate + cis-hexadec-9-enoyl-[acyl-carrier protein] (n-C16:1) -> 1-hexadec-9-enoyl-sn-glycerol 3-phosphate + acyl carrier protein  (cytosol)
   Genes: 411903.6.peg.1850 and 411903.6.peg.97

73. 1-hexadec-7-enoyl-sn-glycerol 3-phosphate O-acyltransferase (n-C16:1), EC 2.3.1.51
   1-hexadec-9-enoyl-sn-glycerol 3-phosphate + cis-hexadec-9-enoyl-[acyl-carrier protein] (n-C16:1) -> acyl carrier protein + 1,2-dihexadec-9-enoyl-sn-glycerol 3-phosphate  (cytosol)
   Genes: 411903.6.peg.1854

74. glycerol-3-phosphate acyltransferase (C18:0), EC 2.3.1.15
   Glycerol 3-phosphate + Octadecanoyl-ACP (n-C18:0ACP) -> 1-octadecanoyl-sn-glycerol 3-phosphate + acyl carrier protein  (cytosol)
   Genes: 411903.6.peg.1850 and 411903.6.peg.97

75. 1-octadecanoyl-sn-glycerol 3-phosphate O-acyltransferase (n-C18:0), EC 2.3.1.51
   1-octadecanoyl-sn-glycerol 3-phosphate + Octadecanoyl-ACP (n-C18:0ACP) -> acyl carrier protein + 1,2-dioctadecanoyl-sn-glycerol 3-phosphate  (cytosol)
   Genes: 411903.6.peg.1854

76. glycerol-3-phosphate acyltransferase (C18:1), EC 2.3.1.15
   Glycerol 3-phosphate + cis-octadec-11-enoyl-[acyl-carrier protein] (n-C18:1) -> 1-octadec-11-enoyl-sn-glycerol 3-phosphate + acyl carrier protein  (cytosol)
   Genes: 411903.6.peg.1850 and 411903.6.peg.97

77. 1-octadec-7-enoyl-sn-glycerol 3-phosphate O-acyltransferase (n-C18:1), EC 2.3.1.51
   1-octadec-11-enoyl-sn-glycerol 3-phosphate + cis-octadec-11-enoyl-[acyl-carrier protein] (n-C18:1) -> acyl carrier protein + 1,2-dioctadec-11-enoyl-sn-glycerol 3-phosphate  (cytosol)
   Genes: 411903.6.peg.1854

78. Glycerol-3-Phosphate Dehydrogenase (NAD), EC 1.1.1.8, 1.1.1.94
   Glycerol 3-phosphate + NAD+ <-> Dihydroxyacetone phosphate + H+ + NADH  (cytosol)
   Genes: 411903.6.peg.1849

79. glycerol-3-phosphate dehydrogenase (NADP), EC 1.1.1.94
   Glycerol 3-phosphate + NADP+ <-> Dihydroxyacetone phosphate + H+ + NADPH  (cytosol)
   Genes: 411903.6.peg.1849

80. anteisoheptadecanoyl-Diacylglycerol kinase
   1,2-Dianteisoheptadecanoyl-sn-glycerol + ATP -> ADP + H+ + 1,2-dianteisoheptadecanoyl-sn-glycerol 3-phosphate (14-methyl-hexadecanoyl, anteiso-C17)  (cytosol)
   Genes: 411903.6.peg.1801

81. anteisopentadecanoyl-Diacylglycerol kinase
   1,2-Dianteisopentadecanoyl-sn-glycerol + ATP -> ADP + H+ + 1,2-dianteisopentadecanoyl-sn-glycerol 3-phosphate (12-methyl-tetradecanoyl, anteiso-C15)  (cytosol)
   Genes: 411903.6.peg.1801

82. isoheptadecanoyl-Diacylglycerol kinase
   1,2-Diisoheptadecanoyl-sn-glycerol + ATP -> ADP + H+ + 1,2-diisoheptadecanoyl-sn-glycerol 3-phosphate (15-methyl-hexadecanoyl, iso-C17)  (cytosol)
   Genes: 411903.6.peg.1801

83. isohexadecanoyl-Diacylglycerol kinase
   1,2-Diisohexadecanoyl-sn-glycerol + ATP -> ADP + H+ + 1,2-diisohexadecanoyl-sn-glycerol 3-phosphate (14-methyl-pentadecanoyl, iso-C16)  (cytosol)
   Genes: 411903.6.peg.1801

84. isopentadecanoyl-Diacylglycerol kinase
   1,2-Diisopentadecanoyl-sn-glycerol + ATP -> ADP + H+ + 1,2-diisopentadecanoyl-sn-glycerol 3-phosphate (13-methyl-tetradecanoyl, iso-C15)  (cytosol)
   Genes: 411903.6.peg.1801

85. isotetradecanoyl-Diacylglycerol kinase
   1,2-Diisotetradecanoyl-sn-glycerol + ATP -> ADP + H+ + 1,2-diisotetradecanoyl-sn-glycerol 3-phosphate (12-methyl-tridecanoyl, iso-C14)  (cytosol)
   Genes: 411903.6.peg.1801